A KEGG organism pathway
Organism: Zygotorulaspora mrakii (Eukaryotes > Fungi > Ascomycetes > Saccharomycetes)
Projected from a reference pathway through KEGG orthologs, so not all of it need apply to this organism.
Only part of this genome's gene assignments is listed here. (part 7 of 8)

Further reactions
- Nicotinate D-ribonucleotide <=> Nicotinate D-ribonucleoside. Nicotinate D-ribonucleotide + H2O <=> Nicotinate D-ribonucleoside + Orthophosphate (R03346, EC 3.1.3.-). Catalysed by IMP and pyridine-specific 5'-nucleotidase: HG535_0D04680.
- Nicotinate D-ribonucleoside <=> Nicotinate. Nicotinate D-ribonucleoside + Orthophosphate <=> Nicotinate + alpha-D-Ribose 1-phosphate + H+ (R02295, EC 2.4.2.1). Catalysed by purine-nucleoside phosphorylase: HG535_0E05040.
- Nicotinate D-ribonucleoside <=> Nicotinate. Nicotinate D-ribonucleoside + H2O <=> Nicotinate + D-Ribose (R10046, EC 3.2.2.3). Catalysed by uridine nucleosidase: HG535_0D04580.
- Nicotinate D-ribonucleotide <=> Nicotinate D-ribonucleoside. Nicotinate D-ribonucleotide + ADP <=> Nicotinate D-ribonucleoside + ATP (R03347, EC 2.7.1.173). Catalysed by nicotinamide/nicotinate riboside kinase: HG535_0G00870.
- NAD+ <=> NADP+. ATP + NAD+ <=> ADP + NADP+ (R00104, EC 2.7.1.23). Catalysed by NAD+ kinase: HG535_0E04590.
- NAD+ <=> Nicotinamide. NAD+ + Histone N6-acetyl-L-lysine + H2O <=> Nicotinamide + Histone-L-lysine + O-Acetyl-ADP-ribose + H+ (R10633, EC 2.3.1.286). Catalysed by NAD-dependent protein deacetylase SIR2: HG535_0C02860, HG535_0F04420, HG535_0H02010, HG535_0H02360; NAD-dependent protein deacetylase sirtuin 5: HG535_0A08790.
- NAD+ <=> Nicotinamide. NAD+ + Protein N6-acetyl-L-lysine + H2O <=> Nicotinamide + Protein lysine + O-Acetyl-ADP-ribose + H+ (R10634, EC 2.3.1.286). Catalysed by NAD-dependent protein deacetylase SIR2: HG535_0C02860, HG535_0F04420, HG535_0H02010, HG535_0H02360; NAD-dependent protein deacetylase sirtuin 5: HG535_0A08790.
- dGDP <=> dGTP. dGTP + Pyruvate <=> dGDP + Phosphoenolpyruvate (R01858, EC 2.7.1.40). Catalysed by pyruvate kinase: HG535_0E02500.
- dGDP <=> dGMP. ATP + dGMP <=> ADP + dGDP (R02090, EC 2.7.4.8). Catalysed by guanylate kinase: HG535_0D05390.
- dCDP <=> dCMP. ATP + dCMP <=> ADP + dCDP (R01665, EC 2.7.4.14). Catalysed by UMP-CMP kinase: HG535_0H00190.
- Oxalate <=> Oxalyl-CoA. ATP + Oxalate + CoA <=> AMP + Diphosphate + Oxalyl-CoA (R01558, EC 6.2.1.8). Catalysed by oxalate---CoA ligase: HG535_0B03280.
- 4-Guanidinobutanamide <=> 4-Guanidinobutanoate. 4-Guanidinobutanamide + H2O <=> 4-Guanidinobutanoate + Ammonia (R03180, EC 3.5.1.4). Catalysed by amidase: HG535_0A03350, HG535_0C01680, HG535_0E00180, HG535_0E00200, HG535_0F06340, HG535_0G05180.
- D-Arginine <=> 5-Guanidino-2-oxopentanoate. D-Arginine + H2O + Oxygen <=> 5-Guanidino-2-oxopentanoate + Ammonia + Hydrogen peroxide (R02923, EC 1.4.3.3). Catalysed by D-amino-acid oxidase: HG535_0C04640, HG535_0H02090.
- Pyridoxal phosphate <=> Pyridoxamine phosphate. Pyridoxamine phosphate + H2O + Oxygen <=> Pyridoxal phosphate + Ammonia + Hydrogen peroxide (R00277, EC 1.4.3.5). Catalysed by pyridoxamine 5'-phosphate oxidase: HG535_0C02020, HG535_0E03490.
- Pyridoxamine phosphate <=> Pyridoxamine. ATP + Pyridoxamine <=> ADP + Pyridoxamine phosphate (R02493, EC 2.7.1.35). Catalysed by pyridoxine kinase: HG535_0A07370, HG535_0H01660.
- D-Gluconic acid <=> 6-Phospho-D-gluconate. ATP + D-Gluconic acid <=> ADP + 6-Phospho-D-gluconate (R01737, EC 2.7.1.12). Catalysed by gluconokinase: HG535_0C01570.
- O-Phospho-L-serine <=> L-Cysteine. O-Phospho-L-serine + Hydrogen sulfide <=> L-Cysteine + Orthophosphate (R07274, EC 2.5.1.47). Catalysed by cysteine synthase: HG535_0C05020, HG535_0E03550.
- Thiamine <=> 5-(2-Hydroxyethyl)-4-methylthiazole + 4-Amino-5-hydroxymethyl-2-methylpyrimidine. Thiamine + H2O <=> 4-Amino-5-hydroxymethyl-2-methylpyrimidine + 5-(2-Hydroxyethyl)-4-methylthiazole + H+ (R02133, EC 3.5.99.2). Catalysed by hydroxymethylpyrimidine/phosphomethylpyrimidine kinase / thiaminase: HG535_0C02640.
- 4-Amino-5-aminomethyl-2-methylpyrimidine <=> 4-Amino-5-hydroxymethyl-2-methylpyrimidine. 4-Amino-5-aminomethyl-2-methylpyrimidine + H2O <=> 4-Amino-5-hydroxymethyl-2-methylpyrimidine + Ammonia (R09993, EC 3.5.99.2, 3.5.99.-). Catalysed by hydroxymethylpyrimidine/phosphomethylpyrimidine kinase / thiaminase: HG535_0C02640; thiamine phosphate phosphatase / amino-HMP aminohydrolase: HG535_0B04010.
- Androstenedione <=> 5alpha-Androstane-3,17-dione. 5alpha-Androstane-3,17-dione + NADP+ <=> Androstenedione + NADPH + H+ (R10242, EC 1.3.1.22). Catalysed by 3-oxo-5-alpha-steroid 4-dehydrogenase 3 / polyprenol reductase: HG535_0F03690.
- Estrone <=> Estradiol-17beta. Estradiol-17beta + NAD+ <=> Estrone + NADH + H+ (R02352, EC 1.1.1.62). Catalysed by 17beta-estradiol 17-dehydrogenase / very-long-chain 3-oxoacyl-CoA reductase: HG535_0C01220.
- Estriol <=> 16alpha-Hydroxyestrone. Estriol + NAD+ <=> 16alpha-Hydroxyestrone + NADH + H+ (R04681, EC 1.1.1.62). Catalysed by 17beta-estradiol 17-dehydrogenase / very-long-chain 3-oxoacyl-CoA reductase: HG535_0C01220.
- Estriol <=> 16alpha-Hydroxyestrone. Estriol + NADP+ <=> 16alpha-Hydroxyestrone + NADPH + H+ (R04682, EC 1.1.1.62). Catalysed by 17beta-estradiol 17-dehydrogenase / very-long-chain 3-oxoacyl-CoA reductase: HG535_0C01220.
- Estrone <=> Estradiol-17beta. Estradiol-17beta + NADP+ <=> Estrone + NADPH + H+ (R02353, EC 1.1.1.62). Catalysed by 17beta-estradiol 17-dehydrogenase / very-long-chain 3-oxoacyl-CoA reductase: HG535_0C01220.
- dTMP <=> dTDP. dTDP + H2O <=> dTMP + Orthophosphate (R02092, EC 3.6.1.5). Catalysed by Golgi apyrase: HG535_0F02590.
- dTDP <=> dTTP. dTTP + H2O <=> dTDP + Orthophosphate (R02095, EC 3.6.1.5). Catalysed by Golgi apyrase: HG535_0F02590.
- Thymidine <=> dTMP. dTMP + H2O <=> Thymidine + Orthophosphate (R01569, EC 3.1.3.89). Catalysed by 5'-deoxynucleotidase: HG535_0B01630.
- 7,8-Diaminononanoate <=> 8-Amino-7-(carboxyamino)nonanoate. 7,8-Diaminononanoate + CO2 <=> 8-Amino-7-(carboxyamino)nonanoate (R12933, EC 6.3.3.3). Catalysed by dethiobiotin synthetase: HG535_0C06300.
- Biotin <=> Biotinyl-5'-AMP. ATP + Biotin <=> Diphosphate + Biotinyl-5'-AMP (R01074, EC 6.3.4.10, 6.3.4.11, 6.3.4.15, 6.3.4.9). Catalysed by biotin---protein ligase: HG535_0E04840.
- Biotinyl-5'-AMP <=> Holo-[carboxylase]. Biotinyl-5'-AMP + Apo-[carboxylase] <=> AMP + Holo-[carboxylase] (R05145, EC 6.3.4.10, 6.3.4.11, 6.3.4.15, 6.3.4.9). Catalysed by biotin---protein ligase: HG535_0E04840.
- (S)-Ureidoglycolate <=> Urea. (S)-Ureidoglycolate <=> Glyoxylate + Urea (R00776, EC 4.3.2.3). Catalysed by ureidoglycolate lyase: HG535_0H02940.
- Urea <=> Urea-1-carboxylate. ATP + Urea + HCO3- <=> ADP + Orthophosphate + Urea-1-carboxylate (R00774, EC 6.3.4.6). Catalysed by urea carboxylase / allophanate hydrolase: HG535_0A07880.
- Urea-1-carboxylate <=> CO2. Urea-1-carboxylate + H2O <=> 2 CO2 + 2 Ammonia (R00005, EC 3.5.1.54). Catalysed by urea carboxylase / allophanate hydrolase: HG535_0A07880.
- HCO3- <=> CO2. HCO3- + H+ <=> CO2 + H2O (R10092, EC 4.2.1.1). Catalysed by carbonic anhydrase: HG535_0D02150.
- Starch <=> alpha-D-Glucose. Starch + H2O <=> D-Glucose + Starch (R01790, EC 3.2.1.3). Catalysed by glucoamylase: HG535_0D02140.
- 4a-Hydroxytetrahydrobiopterin <=> Dihydrobiopterin. 4a-Hydroxytetrahydrobiopterin <=> Dihydrobiopterin + H2O (R04734, EC 4.2.1.96). Catalysed by 4a-hydroxytetrahydrobiopterin dehydratase: HG535_0G03640.
- Tetrahydrobiopterin <=> 7,8-Dihydrobiopterin. Tetrahydrobiopterin + NADP+ <=> 7,8-Dihydrobiopterin + NADPH + H+ (R11765, EC 1.5.1.3). Catalysed by dihydrofolate reductase: HG535_0A05930.
- Tyramine <=> 4-Hydroxyphenylacetaldehyde. Tyramine + H2O + Oxygen <=> 4-Hydroxyphenylacetaldehyde + Ammonia + Hydrogen peroxide (R02382, EC 1.4.3.21). Catalysed by primary-amine oxidase: HG535_0D04000.
- Very-long-chain acyl-CoA <=> Very-long-chain trans-2,3-dehydroacyl-CoA. Very-long-chain acyl-CoA + NADP+ <=> Very-long-chain trans-2,3-dehydroacyl-CoA + NADPH + H+ (R10828, EC 1.3.1.93). Catalysed by very-long-chain enoyl-CoA reductase: HG535_0C02530.
- 1,3-Diaminopropane <=> 3-Aminopropanal. 1,3-Diaminopropane + Oxygen + H2O <=> 3-Aminopropanal + Ammonia + Hydrogen peroxide (R03139, EC 1.4.3.21). Catalysed by primary-amine oxidase: HG535_0D04000.
- Sphinganine <=> Sphinganine 1-phosphate. ATP + Sphinganine <=> ADP + Sphinganine 1-phosphate (R02976, EC 2.7.1.91). Catalysed by sphingosine kinase: HG535_0G02670.
- Sphinganine 1-phosphate <=> Ethanolamine phosphate. Sphinganine 1-phosphate <=> Ethanolamine phosphate + Hexadecanal (R02464, EC 4.1.2.27). Catalysed by sphinganine-1-phosphate aldolase: HG535_0A04280.
- Dihydroceramide <=> Phytoceramide. Dihydroceramide + 2 Ferrocytochrome b5 + Oxygen + 2 H+ <=> Phytoceramide + 2 Ferricytochrome b5 + H2O (R06526, EC 1.14.18.5). Catalysed by sphinganine C4-monooxygenase: HG535_0A04250.
- Sphinganine <=> Phytosphingosine. Sphinganine + 2 Ferrocytochrome b5 + Oxygen + 2 H+ <=> Phytosphingosine + 2 Ferricytochrome b5 + H2O (R06525, EC 1.14.18.5). Catalysed by sphinganine C4-monooxygenase: HG535_0A04250.
- Phytosphingosine <=> Phytoceramide. C26-CoA + Phytosphingosine <=> CoA + Phytoceramide (R06527, EC 2.3.1.297). Catalysed by very-long-chain ceramide synthase: HG535_0D03650.
- N-Acylsphingosine <=> Sphingomyelin. Sphingomyelin + H2O <=> N-Acylsphingosine + Choline phosphate (R02541, EC 3.1.4.12). Catalysed by sphingomyelin phosphodiesterase: HG535_0A04110; sphingomyelin phosphodiesterase 2: HG535_0A00870.
- Reduced FMN <=> Prenylated FMNH2. Dimethylallyl phosphate + Reduced FMN <=> Prenylated FMNH2 + Orthophosphate (R11225, EC 2.5.1.129). Catalysed by flavin prenyltransferase: HG535_0A09020.
- S-(Hydroxymethyl)glutathione <=> S-Formylglutathione. S-(Hydroxymethyl)glutathione + NAD+ <=> S-Formylglutathione + NADH + H+ (R06983, EC 1.1.1.284). Catalysed by S-(hydroxymethyl)glutathione dehydrogenase / alcohol dehydrogenase: HG535_0E05150.
- S-Formylglutathione <=> Formate. S-Formylglutathione + H2O <=> Formate + Glutathione (R00527, EC 3.1.2.12). Catalysed by S-formylglutathione hydrolase: HG535_0C05070.
- Dopamine <=> 3,4-Dihydroxyphenylacetaldehyde. Dopamine + H2O + Oxygen <=> 3,4-Dihydroxyphenylacetaldehyde + Ammonia + Hydrogen peroxide (R04300, EC 1.4.3.21). Catalysed by primary-amine oxidase: HG535_0D04000.
- 5-Oxoproline <=> L-Glutamate. ATP + 5-Oxoproline + 2 H2O <=> ADP + Orthophosphate + L-Glutamate (R00251, EC 3.5.2.9). Catalysed by 5-oxoprolinase (ATP-hydrolysing): HG535_0C00850, HG535_0C06380.
- Propanoate <=> Propanoyl-CoA. ATP + Propanoate + CoA <=> AMP + Diphosphate + Propanoyl-CoA (R00925, EC 6.2.1.1). Catalysed by acetyl-CoA synthetase: HG535_0E02210, HG535_0F04100.
- D-Tagatose 6-phosphate <=> D-Tagatose 1,6-bisphosphate. D-Tagatose 6-phosphate + ATP <=> D-Tagatose 1,6-bisphosphate + ADP (R03236, EC 2.7.1.11). Catalysed by 6-phosphofructokinase 1: HG535_0A07030, HG535_0E01040.
- D-Tagatose 6-phosphate <=> D-Tagatose 1,6-bisphosphate. CTP + D-Tagatose 6-phosphate <=> CDP + D-Tagatose 1,6-bisphosphate (R03237, EC 2.7.1.11). Catalysed by 6-phosphofructokinase 1: HG535_0A07030, HG535_0E01040.
- D-Tagatose 6-phosphate <=> D-Tagatose 1,6-bisphosphate. UTP + D-Tagatose 6-phosphate <=> UDP + D-Tagatose 1,6-bisphosphate (R03238, EC 2.7.1.11). Catalysed by 6-phosphofructokinase 1: HG535_0A07030, HG535_0E01040.
- D-Tagatose 6-phosphate <=> D-Tagatose 1,6-bisphosphate. ITP + D-Tagatose 6-phosphate <=> IDP + D-Tagatose 1,6-bisphosphate (R03239, EC 2.7.1.11). Catalysed by 6-phosphofructokinase 1: HG535_0A07030, HG535_0E01040.
- D-myo-Inositol 1,4,5-trisphosphate <=> 1D-myo-Inositol 1,4-bisphosphate. D-myo-Inositol 1,4,5-trisphosphate + H2O <=> 1D-myo-Inositol 1,4-bisphosphate + Orthophosphate (R03394, EC 3.1.3.56). Catalysed by inositol polyphosphate 5-phosphatase INPP5A: HG535_0C02820.
- myo-Inositol 4-phosphate <=> myo-Inositol. myo-Inositol 4-phosphate + H2O <=> myo-Inositol + Orthophosphate (R01186, EC 3.1.3.25). Catalysed by myo-inositol-1(or 4)-monophosphatase: HG535_0A04450, HG535_0A04540.
- D-myo-Inositol 1,4,5-trisphosphate <=> 1D-myo-Inositol 1,4,5,6-tetrakisphosphate. ATP + D-myo-Inositol 1,4,5-trisphosphate <=> ADP + 1D-myo-Inositol 1,4,5,6-tetrakisphosphate (R05800, EC 2.7.1.151). Catalysed by inositol-polyphosphate multikinase: HG535_0F04160.
- 1D-myo-Inositol 1,4,5,6-tetrakisphosphate <=> 1D-myo-Inositol 1,3,4,5,6-pentakisphosphate. ATP + 1D-myo-Inositol 1,4,5,6-tetrakisphosphate <=> ADP + 1D-myo-Inositol 1,3,4,5,6-pentakisphosphate (R05801, EC 2.7.1.151). Catalysed by inositol-polyphosphate multikinase: HG535_0F04160.
- Glycerone <=> Glycerol. Glycerol + NADP+ <=> Glycerone + NADPH + H+ (R01039, EC 1.1.1.156). Catalysed by glycerol 2-dehydrogenase (NADP+): HG535_0C04170, HG535_0H00170.
- 4-Aminobutyraldehyde <=> 4-Aminobutanoate. 4-Aminobutyraldehyde + NADP+ + H2O <=> 4-Aminobutanoate + NADPH + H+ (R01986, EC 1.2.1.3). Catalysed by aldehyde dehydrogenase (NAD+): HG535_0A07930, HG535_0A07940, HG535_0D01490, HG535_0D01500, HG535_0D03000, HG535_0E02130, HG535_0E03390.
- 4-Aminobutyraldehyde <=> 4-Aminobutanoate. 4-Aminobutyraldehyde + NAD+ + H2O <=> 4-Aminobutanoate + NADH + H+ (R02549, EC 1.2.1.3). Catalysed by aldehyde dehydrogenase (NAD+): HG535_0A07930, HG535_0A07940, HG535_0D01490, HG535_0D01500, HG535_0D03000, HG535_0E02130, HG535_0E03390.
- N-Methylputrescine <=> 1-Methylpyrrolinium. N-Methylputrescine + Oxygen + H+ <=> 1-Methylpyrrolinium + Hydrogen peroxide + Ammonia (R04027, EC 1.4.3.21). Catalysed by primary-amine oxidase: HG535_0D04000.
- Spermidine <=> Spermine. S-Adenosylmethioninamine + Spermidine <=> 5'-Methylthioadenosine + Spermine (R02869, EC 2.5.1.22). Catalysed by spermine synthase: HG535_0F03980.
- Spermidine <=> Putrescine. Spermidine + Oxygen + H2O <=> Putrescine + 3-Aminopropanal + Hydrogen peroxide (R09077, EC 1.5.3.17). Catalysed by polyamine oxidase: HG535_0G03510.
- 5-Hydroxy-L-tryptophan <=> 5-Hydroxy-N-formylkynurenine. 5-Hydroxy-L-tryptophan + Oxygen <=> 5-Hydroxy-N-formylkynurenine (R02702, EC 1.13.11.52). Catalysed by indoleamine 2,3-dioxygenase: HG535_0B05340.
- 5-Hydroxy-N-formylkynurenine <=> 5-Hydroxykynurenine. 5-Hydroxy-N-formylkynurenine + H2O <=> 5-Hydroxykynurenine + Formate (R04911, EC 3.5.1.9). Catalysed by kynurenine formamidase: HG535_0D05010.
- 3,4-Dihydroxymandelaldehyde <=> 3,4-Dihydroxyphenylethyleneglycol. 3,4-Dihydroxyphenylethyleneglycol + NAD+ <=> 3,4-Dihydroxymandelaldehyde + NADH + H+ (R04880, EC 1.1.1.1). Catalysed by S-(hydroxymethyl)glutathione dehydrogenase / alcohol dehydrogenase: HG535_0E05150; alcohol dehydrogenase, propanol-preferring: HG535_0D03410, HG535_0H03080; alcohol dehydrogenase: HG535_0G03250.
- Creatinine <=> N-Methylhydantoin. Creatinine + H2O <=> N-Methylhydantoin + Ammonia (R02922, EC 3.5.4.21). Catalysed by cytosine/creatinine deaminase: HG535_0A02330.
- L-Glutamate 5-semialdehyde <=> L-Glutamate. L-Glutamate 5-semialdehyde + NAD+ + H2O <=> L-Glutamate + NADH + H+ (R00245, EC 1.2.1.88). Catalysed by 1-pyrroline-5-carboxylate dehydrogenase: HG535_0A04300, HG535_0D06310, HG535_0H00120.
- L-Glutamate 5-semialdehyde <=> N-Acetyl-L-glutamate 5-semialdehyde. Acetyl-CoA + L-Glutamate 5-semialdehyde <=> CoA + N-Acetyl-L-glutamate 5-semialdehyde (R12085, EC 2.3.1.271). Catalysed by L-glutamate-5-semialdehyde N-acetyltransferase: HG535_0A05990.
- 3'-Phosphoadenylyl sulfate <=> Adenylyl sulfate. 3'-Phosphoadenylyl sulfate + H2O <=> Adenylyl sulfate + Orthophosphate (R00508, EC 3.1.3.7). Catalysed by 3'(2'), 5'-bisphosphate nucleotidase: HG535_0C02800.
- Raffinose <=> Sucrose. Raffinose + H2O <=> D-Galactose + Sucrose (R01103, EC 3.2.1.22). Catalysed by alpha-galactosidase: HG535_0A08970.
- Raffinose <=> Melibiose. Raffinose + H2O <=> Melibiose + D-Fructose (R02410, EC 3.2.1.26). Catalysed by beta-fructofuranosidase: HG535_0G03210.
- Melibiose <=> D-Glucose. Melibiose + H2O <=> D-Galactose + D-Glucose (R01101, EC 3.2.1.22). Catalysed by alpha-galactosidase: HG535_0A08970.
- Stachyose <=> D-Gal alpha 1->6D-Gal alpha 1->6D-Glucose. Stachyose + H2O <=> D-Gal alpha 1->6D-Gal alpha 1->6D-Glucose + D-Fructose (R03635, EC 3.2.1.26). Catalysed by beta-fructofuranosidase: HG535_0G03210.
- D-Gal alpha 1->6D-Gal alpha 1->6D-Glucose <=> D-Galactose. D-Gal alpha 1->6D-Gal alpha 1->6D-Glucose + H2O <=> D-Galactose + Melibiose (R05549, EC 3.2.1.22). Catalysed by alpha-galactosidase: HG535_0A08970.
- Raffinose <=> Stachyose. Stachyose + H2O <=> Raffinose + D-Galactose (R03634, EC 3.2.1.22). Catalysed by alpha-galactosidase: HG535_0A08970.
- sn-Glycerol 3-phosphate <=> Glycerol. sn-Glycerol 3-phosphate + H2O <=> Glycerol + Orthophosphate (R00841, EC 3.1.3.21). Catalysed by glycerol-1-phosphatase: HG535_0F03760.
- sn-Glycerol 3-phosphate <=> Glycerone phosphate. sn-Glycerol 3-phosphate + NAD+ <=> Glycerone phosphate + NADH + H+ (R00842, EC 1.1.1.8). Catalysed by glycerol-3-phosphate dehydrogenase (NAD+): HG535_0C02680.
- sn-Glycerol 3-phosphate <=> Glycerol. ATP + Glycerol <=> ADP + sn-Glycerol 3-phosphate (R00847, EC 2.7.1.30). Catalysed by glycerol kinase: HG535_0H03750.
- sn-Glycerol 3-phosphate <=> Glycerone phosphate. sn-Glycerol 3-phosphate + FAD <=> Glycerone phosphate + FADH2 (R00848, EC 1.1.5.3). Catalysed by glycerol-3-phosphate dehydrogenase: HG535_0F06120.
- 1-Acyl-sn-glycerol 3-phosphate <=> Acylglycerone phosphate. 1-Acyl-sn-glycerol 3-phosphate + NADP+ <=> Acylglycerone phosphate + NADPH + H+ (R02756, EC 1.1.1.101). Catalysed by 1-acylglycerone phosphate reductase: HG535_0D02530, HG535_0G05220.
- O-Alkylglycerone phosphate <=> 1-Alkyl-sn-glycero-3-phosphate. 1-Alkyl-sn-glycero-3-phosphate + NADP+ <=> O-Alkylglycerone phosphate + NADPH + H+ (R04360, EC 1.1.1.101). Catalysed by 1-acylglycerone phosphate reductase: HG535_0D02530, HG535_0G05220.
- 1-Alkyl-2-acetyl-sn-glycerol <=> 2-Acetyl-1-alkyl-sn-glycero-3-phosphocholine. CDP-choline + 1-Alkyl-2-acetyl-sn-glycerol <=> CMP + 2-Acetyl-1-alkyl-sn-glycero-3-phosphocholine (R04321, EC 2.7.8.2). Catalysed by diacylglycerol cholinephosphotransferase: HG535_0G00850.
- 2-Acetyl-1-alkyl-sn-glycero-3-phosphocholine <=> 1-Organyl-2-lyso-sn-glycero-3-phosphocholine. Acetyl-CoA + 1-Organyl-2-lyso-sn-glycero-3-phosphocholine <=> CoA + 2-Acetyl-1-alkyl-sn-glycero-3-phosphocholine (R03437, EC 2.3.1.67). Catalysed by lysophospholipid acyltransferase: HG535_0G02510.
- 1-Organyl-2-lyso-sn-glycero-3-phosphocholine <=> 1-Radyl-2-acyl-sn-glycero-3-phosphocholine. 1-Radyl-2-acyl-sn-glycero-3-phosphocholine + H2O <=> 1-Organyl-2-lyso-sn-glycero-3-phosphocholine + Carboxylate (R07387, EC 3.1.1.4). Catalysed by TAG lipase / steryl ester hydrolase / phospholipase A2 / LPA acyltransferase: HG535_0F05900.
- 1,2-Diacyl-sn-glycerol <=> Triacylglycerol. Phospholipid + 1,2-Diacyl-sn-glycerol <=> Lysophospholipid + Triacylglycerol (R05333, EC 2.3.1.158). Catalysed by phospholipid:diacylglycerol acyltransferase: HG535_0A06970.
- 1,2-Diacyl-sn-glycerol <=> Phosphatidate. CTP + 1,2-Diacyl-sn-glycerol <=> CDP + Phosphatidate (R09944, EC 2.7.1.174). Catalysed by diacylglycerol kinase (CTP): HG535_0F00810.
- cis-4-Hydroxy-D-proline <=> 1-Pyrroline-4-hydroxy-2-carboxylate. cis-4-Hydroxy-D-proline + Oxygen <=> 1-Pyrroline-4-hydroxy-2-carboxylate + Hydrogen peroxide (R04221, EC 1.4.3.3). Catalysed by D-amino-acid oxidase: HG535_0C04640, HG535_0H02090.
- 3-(Methylthio)propanoate <=> 1,2-Dihydroxy-5-(methylthio)pent-1-en-3-one. 1,2-Dihydroxy-5-(methylthio)pent-1-en-3-one + Oxygen <=> 3-(Methylthio)propanoate + Formate + CO (R07363, EC 1.13.11.53). Catalysed by 1,2-dihydroxy-3-keto-5-methylthiopentene dioxygenase: HG535_0H03490.
- 1-Aminocyclopropane-1-carboxylate <=> 2-Oxobutanoate. 1-Aminocyclopropane-1-carboxylate + H2O <=> 2-Oxobutanoate + Ammonia (R00997, EC 3.5.99.7). Catalysed by 1-aminocyclopropane-1-carboxylate deaminase: HG535_0C00220.
- Phytic acid <=> 1-Diphosinositol pentakisphosphate. ATP + Phytic acid <=> ADP + 1-Diphosinositol pentakisphosphate (R05799, EC 2.7.4.24). Catalysed by inositol-hexakisphosphate/diphosphoinositol-pentakisphosphate 1-kinase: HG535_0B06720.
- 1-Diphosinositol pentakisphosphate <=> 1D-myo-Inositol 1,5-bis(diphosphate) 2,3,4,6-tetrakisphosphate. ATP + 1-Diphosinositol pentakisphosphate <=> ADP + 1D-myo-Inositol 1,5-bis(diphosphate) 2,3,4,6-tetrakisphosphate (R10548, EC 2.7.4.21). Catalysed by inositol-hexakisphosphate 5-kinase: HG535_0C01980.
- Phytic acid <=> 5-PP-InsP5. ATP + Phytic acid <=> ADP + 5-PP-InsP5 (R09087, EC 2.7.4.21). Catalysed by inositol-hexakisphosphate 5-kinase: HG535_0C01980.
- 5-PP-InsP5 <=> 1D-myo-Inositol 1,5-bis(diphosphate) 2,3,4,6-tetrakisphosphate. ATP + 5-PP-InsP5 <=> ADP + 1D-myo-Inositol 1,5-bis(diphosphate) 2,3,4,6-tetrakisphosphate (R08964, EC 2.7.4.24). Catalysed by inositol-hexakisphosphate/diphosphoinositol-pentakisphosphate 1-kinase: HG535_0B06720.
- 1-Acylglycerol <=> 1,2-Diacyl-sn-glycerol. Acyl-CoA + 1-Acylglycerol <=> CoA + 1,2-Diacyl-sn-glycerol (R03755, EC 2.3.1.22). Catalysed by 2-acylglycerol O-acyltransferase 2: HG535_0A06120.
- 1-Acylglycerol <=> 1,2-Diacyl-sn-glycerol. 2,3-Dehydroacyl-CoA + 1-Acylglycerol <=> CoA + 1,2-Diacyl-sn-glycerol (R03756, EC 2.3.1.22). Catalysed by 2-acylglycerol O-acyltransferase 2: HG535_0A06120.
- Lactosylceramide <=> Globotriaosylceramide. H2O + Globotriaosylceramide <=> D-Galactose + Lactosylceramide (R05961, EC 3.2.1.22). Catalysed by alpha-galactosidase: HG535_0A08970.
- Phosphatidylethanolamine <=> Phosphatidate. Phosphatidylethanolamine + H2O <=> Ethanolamine + Phosphatidate (R02051, EC 3.1.4.4). Catalysed by phospholipase D1/2: HG535_0H00860.
- CDP-diacylglycerol <=> Phosphatidylglycerophosphate. CDP-diacylglycerol + sn-Glycerol 3-phosphate <=> CMP + Phosphatidylglycerophosphate (R01801, EC 2.7.8.5). Catalysed by CDP-diacylglycerol---glycerol-3-phosphate 3-phosphatidyltransferase: HG535_0B04190.
- Phosphatidylglycerophosphate <=> Phosphatidylglycerol. Phosphatidylglycerophosphate + H2O <=> Phosphatidylglycerol + Orthophosphate (R02029, EC 3.1.3.27). Catalysed by phosphatidylglycerophosphatase: HG535_0C03850.
- CDP-diacylglycerol + Phosphatidylglycerol <=> Cardiolipin. Phosphatidylglycerol + CDP-diacylglycerol <=> Cardiolipin + CMP (R02030, EC 2.7.8.41). Catalysed by cardiolipin synthase (CMP-forming): HG535_0E04850.
- D-Glucose 6-phosphate <=> D-Glucose. ATP + D-Glucose <=> ADP + D-Glucose 6-phosphate (R00299, EC 2.7.1.1). Catalysed by hexokinase: HG535_0A00500, HG535_0E01730, HG535_0G05140.
- D-Glucose 6-phosphate <=> D-Fructose 6-phosphate (R00771, EC 5.3.1.9). Catalysed by glucose-6-phosphate isomerase: HG535_0A05670.
- D-Glucose 6-phosphate <=> 1D-myo-Inositol 3-phosphate (R07324, EC 5.5.1.4). Catalysed by myo-inositol-1-phosphate synthase: HG535_0B04810.
- D-Ornithine <=> 5-Amino-2-oxopentanoic acid. D-Ornithine + H2O + Oxygen <=> 5-Amino-2-oxopentanoic acid + Ammonia + Hydrogen peroxide (R02457, EC 1.4.3.3). Catalysed by D-amino-acid oxidase: HG535_0C04640, HG535_0H02090.
- D-Ornithine <=> D-Arginine. D-Arginine + H2O <=> D-Ornithine + Urea (R02458, EC 3.5.3.10). Catalysed by guanidinobutyrase / D-arginase: HG535_0B07060, HG535_0C01690, HG535_0C01730, HG535_0C03240, HG535_0G05680.
- Glutathione <=> Cys-Gly. Glutathione + H2O <=> Cys-Gly + L-Glutamate (R00494, EC 3.4.19.13). Catalysed by gamma-glutamyltranspeptidase / glutathione hydrolase: HG535_0C00320.
- Cys-Gly <=> Glycine + L-Cysteine. Cys-Gly + H2O <=> L-Cysteine + Glycine (R00899, EC 3.4.13.-). Catalysed by Cys-Gly metallodipeptidase DUG1: HG535_0G04880.
- Glutathione <=> (5-L-Glutamyl)-L-amino acid. Glutathione + L-Amino acid <=> Cys-Gly + (5-L-Glutamyl)-L-amino acid (R01262, EC 2.3.2.2). Catalysed by gamma-glutamyltranspeptidase / glutathione hydrolase: HG535_0C00320.
- Glutathione <=> R-S-Glutathione. RX + Glutathione <=> Halide + R-S-Glutathione (R03522, EC 2.5.1.18). Catalysed by glutathione S-transferase: HG535_0A00180, HG535_0D00370.
- R-S-Glutathione <=> R-S-Cysteinylglycine. R-S-Glutathione + H2O <=> R-S-Cysteinylglycine + L-Glutamate (R03916, EC 2.3.2.2). Catalysed by gamma-glutamyltranspeptidase / glutathione hydrolase: HG535_0C00320.
- R-S-Cysteinylglycine <=> S-Substituted L-cysteine. R-S-Cysteinylglycine + H2O <=> S-Substituted L-cysteine + Glycine (R04951, EC 3.4.13.-). Catalysed by Cys-Gly metallodipeptidase DUG1: HG535_0G04880.
- Glutathione disulfide <=> Glutathione. 2 Glutathione + NADP+ <=> Glutathione disulfide + NADPH + H+ (R00115, EC 1.8.1.7). Catalysed by glutathione reductase (NADPH): HG535_0H02680.
- Glutathione <=> 5-Oxoproline + Cys-Gly. Glutathione <=> Cys-Gly + 5-Oxoproline (R11861, EC 4.3.2.7). Catalysed by glutathione-specific gamma-glutamylcyclotransferase: HG535_0B02740.
- Glutathione disulfide <=> Glutathione. 2 Glutathione + ROOH <=> Glutathione disulfide + H2O + ROH (R12578, EC 1.11.1.27). Catalysed by glutaredoxin/glutathione-dependent peroxiredoxin: HG535_0A08730, HG535_0H01450.
- Dolichyl diphosphate <=> Dolichyl phosphate. Dolichyl diphosphate + H2O <=> Dolichyl phosphate + Orthophosphate (R01004, EC 3.6.1.43). Catalysed by dolichyldiphosphatase: HG535_0A08600.
- P1,P3-Bis(5'-adenosyl) triphosphate <=> ADP. P1,P3-Bis(5'-adenosyl) triphosphate + H2O <=> ADP + AMP (R00187, EC 3.6.1.29). Catalysed by bis(5'-adenosyl)-triphosphatase: HG535_0A04130.
- L-Asparagine <=> L-Aspartate. L-Asparagine + H2O <=> L-Aspartate + Ammonia (R00485, EC 3.5.1.1). Catalysed by L-asparaginase: HG535_0A09160, HG535_0C03350.
- Nitrile <=> Ammonia. Nitrile + 2 H2O <=> Carboxylate + Ammonia (R00540, EC 3.5.5.1). Catalysed by nitrilase: HG535_0E00160.
- L-Asparagine <=> L-Aspartate. ATP + L-Aspartate + L-Glutamine + H2O <=> AMP + Diphosphate + L-Asparagine + L-Glutamate (R00578, EC 6.3.5.4). Catalysed by asparagine synthase (glutamine-hydrolysing): HG535_0B02100.
- ITP <=> IDP. ITP + H2O <=> IDP + Orthophosphate (R00719, EC 3.6.1.5). Catalysed by Golgi apyrase: HG535_0F02590.
- IDP <=> IMP. IDP + H2O <=> IMP + Orthophosphate (R00961, EC 3.6.1.5). Catalysed by Golgi apyrase: HG535_0F02590.
- ITP <=> IMP. ITP + H2O <=> IMP + Diphosphate (R00720, EC 3.6.1.66). Catalysed by XTP/dITP diphosphohydrolase: HG535_0G05420.
- ITP <=> IDP. ATP + IDP <=> ADP + ITP (R00722, EC 2.7.4.6). Catalysed by nucleoside-diphosphate kinase: HG535_0C01190.
- Ethanol <=> Acetaldehyde. Ethanol + NADP+ <=> Acetaldehyde + NADPH + H+ (R00746, EC 1.1.1.2). Catalysed by alcohol dehydrogenase (NADP+): HG535_0D00190.
- Ethanol <=> Acetaldehyde. Ethanol + NAD+ <=> Acetaldehyde + NADH + H+ (R00754, EC 1.1.1.1). Catalysed by S-(hydroxymethyl)glutathione dehydrogenase / alcohol dehydrogenase: HG535_0E05150; alcohol dehydrogenase, propanol-preferring: HG535_0D03410, HG535_0H03080; alcohol dehydrogenase: HG535_0G03250.
- 2-(alpha-Hydroxyethyl)thiamine diphosphate <=> Acetaldehyde. Acetaldehyde + Thiamin diphosphate <=> 2-(alpha-Hydroxyethyl)thiamine diphosphate (R00755, EC 4.1.1.1). Catalysed by pyruvate decarboxylase: HG535_0B00700, HG535_0D00970.
- Mannitol <=> D-Fructose. Mannitol + NAD+ <=> D-Fructose + NADH + H+ (R00868, EC 1.1.1.67). Catalysed by mannitol 2-dehydrogenase: HG535_0A09040, HG535_0G00160.
- Dolichyl phosphate D-mannose <=> GDP-mannose + Dolichyl phosphate. GDP-mannose + Dolichyl phosphate <=> GDP + Dolichyl phosphate D-mannose (R01009, EC 2.4.1.83). Catalysed by dolichol-phosphate mannosyltransferase: HG535_0C06190.
- D-Ribose <=> D-Ribose 5-phosphate. ATP + D-Ribose <=> ADP + D-Ribose 5-phosphate (R01051, EC 2.7.1.15). Catalysed by ribokinase: HG535_0A01550.

The pathway described above: Metabolic pathways - Zygotorulaspora mrakii
KEGG pathway zmk01100
